# Cardiolipin Biosynthesis CL(11:0/14:0/a-15:0/i-21:0) (PW185826)

Organism: Homo sapiens
Category: Metabolic

## Summary
Cardiolipin (CL) is an important component of the inner mitochondrial membrane where it constitutes about 20% of the total lipid composition. It is essential for the optimal function of numerous enzymes that are involved in mitochondrial energy metabolism (Wikipedia). Cardiolipin biosynthesis occurs mainly in the mitochondria, but there also exists an alternative synthesis route for CDP-diacylglycerol that takes place in the endoplasmic reticulum. This second route may supplement this pathway. All membrane-localized enzymes are coloured dark green in the image. First, dihydroxyacetone phosphate (or glycerone phosphate) from glycolysis is used by the cytosolic enzyme glycerol-3-phosphate dehydrogenase [NAD(+)] to synthesize sn-glycerol 3-phosphate. Second, the mitochondrial outer membrane enzyme glycerol-3-phosphate acyltransferase esterifies an acyl-group to the sn-1 position of sn-glycerol 3-phosphate to form 1-acyl-sn-glycerol 3-phosphate (lysophosphatidic acid or LPA). Third, the enzyme 1-acyl-sn-glycerol-3-phosphate acyltransferase converts LPA into phosphatidic acid (PA or 1,2-diacyl-sn-glycerol 3-phosphate) by esterifying an acyl-group to the sn-2 position of the glycerol backbone. PA is then transferred to the inner mitochondrial membrane to continue cardiolipin synthesis. Fourth, magnesium-dependent phosphatidate cytidylyltransferase catalyzes the conversion of PA into CDP-diacylglycerol. Fifth, CDP-diacylglycerol--glycerol-3-phosphate 3-phosphatidyltransferase synthesizes phosphatidylglycerophosphate (PGP). Sixth, phosphatidylglycerophosphatase and protein-tyrosine phosphatase dephosphorylates PGP to form phosphatidylglycerol (PG). Last, cardiolipin synthase catalyzes the synthesis of cardiolipin by transferring a phosphatidyl group from a second CDP-diacylglycerol to PG. It requires a divalent metal cation cofactor.

## Reactions among these elements
1. Dihydroxyacetone phosphate + NADH => Glycerol 3-phosphate + NAD; catalysed by Glycerol-3-phosphate dehydrogenase [NAD(+)], cytoplasmic (GPD1)

## Proteins
Glycerol-3-phosphate dehydrogenase [NAD(+)], cytoplasmic (GPD1, P21695); 1-Acyl-sn-glycerol-3-phosphate acyltransferase epsilon (AGPAT5, Q9NUQ2); Phosphatidate cytidylyltransferase 2 (CDS2, O95674); CDP-diacylglycerol--glycerol-3-phosphate 3-phosphatidyltransferase, mitochondrial (PGS1, Q32NB8); Phosphatidylglycerophosphatase and protein-tyrosine phosphatase 1 (PTPMT1, Q8WUK0); Cardiolipin synthase (CRLS1, Q9UJA2); Glycerol-3-phosphate acyltransferase

## Genes in the diagram
GPAM

## Metabolites
CDP-DG(a-15:0/i-21:0); Coenzyme A; Cytidine monophosphate; Cytidine triphosphate; Dihydroxyacetone phosphate; Glycerol 3-phosphate; Hydrogen Ion; NAD; NADH; PG(16:0/16:0); Phosphate; Pyrophosphate; Tetradecanoyl-CoA ; Undecanoyl-CoA; Water

## References
PMID 16678169, PMID 21173190, PMID 22409430, PMID 18238778, PMID 16460752